Carbon fixation in photosynthetic organisms in Akkermansia sp. UBA7090
Subsystem of 1945966.0 (lanl/friendlyNets), a genome-scale metabolic model of Akkermansia sp. UBA7090. It holds 4 reactions and 2 genes.
The model file names no subsystems; reactions are grouped by the subsystem or pathway that their identifiers have in BiGG, VMH, KEGG or MetaCyc, so a group may be only a fragment of its pathway.

1. Sedoheptulose 1,7-bisphosphate D-glyceraldehyde-3-phosphate-lyase, EC 4.1.2.-, 4.1.2.13
   Sedoheptulose 1,7-bisphosphate <=> D-Erythrose4-phosphate + Glycerone-phosphate  (cytosol)
   Genes: WP_215437677.1

2. D-Fructose 6-phosphate:D-glyceraldehyde-3-phosphate glycolaldehyde transferase, EC 2.2.1.1
   D-fructose-6-phosphate + Glyceraldehyde3-phosphate <=> D-Xylulose5-phosphate + D-Erythrose4-phosphate  (cytosol)
   Genes: WP_215434081.1

3. Sedoheptulose 1,7-bisphosphate 1-phosphohydrolase, EC 3.1.3.11, 3.1.3.37
   H2O + Sedoheptulose 1,7-bisphosphate => Phosphate + Sedoheptulose7-phosphate  (cytosol)

4. D-fructose-6-phosphate D-erythrose-4-phosphate-lyase (adding phosphate, acetyl-phosphate-forming), EC 4.1.2.22
   6-O-phosphonato-beta-D-fructofuranose + Phosphate => H2O + Acetylphosphate + D-Erythrose4-phosphate  (cytosol)